Methylglyoxal Metabolism in an organism or community that the file does not name
Subsystem of SRR9220006.asm1 (Gibbons-Lab/2021_microbiome_course_data), a genome-scale metabolic model of an organism or community that the file does not name. It holds 5 reactions and 6 genes.
The model file names no subsystems; reactions are grouped by the subsystem or pathway that their identifiers have in BiGG, VMH, KEGG or MetaCyc, so a group may be only a fragment of its pathway.

1. Aminoacetone:oxygen oxidoreductase(deaminating)(flavin-containing), EC 1.4.3.21, 1.4.3.4, 1.4.3.6
   Aminoacetone + H2O + O2 → Hydrogen peroxide + Methylglyoxal + Ammonium  (cytosol)

2. Aldose reductase (methylglyoxal), EC 1.1.1.-
   H+ + Methylglyoxal + NADPH → Acetol cytosol + NADP+  (cytosol)
   Genes: k141_10_3 or k141_22_139 or k141_31_285 or k141_6_5

3. D-Lactaldehyde:NAD+ 1-oxidoreductase, EC 1.1.1.78, 1.1.1.79
   H+ + Methylglyoxal + NADH → D-Lactaldehyde + NAD+  (cytosol)
   Genes: k141_6_5

4. Lacaldehyde reductase (R-propane-1,2-diol forming), EC 1.1.1.77
   H+ + D-Lactaldehyde + NADH ⇌ (R)-Propane-1,2-diol + NAD+  (cytosol)
   Genes: k141_6_5 or k141_8_57

5. Methylglyoxal synthase, EC 4.2.3.3
   Dihydroxyacetone phosphate → Methylglyoxal + Phosphate  (cytosol)
   Genes: k141_31_429 (can also be spontaneous)

Genes: k141_10_3, k141_22_139, k141_31_285, k141_6_5, k141_8_57, k141_31_429